Cardiolipin Biosynthesis CL(10:0/i-22:0/i-22:0/a-25:0) (PW184098)

Organism: Homo sapiens
Category: Metabolic

Reactions among these elements
1. Dihydroxyacetone phosphate + NADH => Glycerol 3-phosphate + NAD; catalyst: Glycerol-3-phosphate dehydrogenase [NAD(+)], cytoplasmic (GPD1)
2. Decanoyl-CoA + Glycerol 3-phosphate => Coenzyme A + LysoPA(10:0/0:0); catalyst: Glycerol-3-phosphate acyltransferase (GPAM), glycerol-3-phosphate acyltransferase
3. LysoPA(10:0/0:0) + Isodocosanoyl-CoA => Coenzyme A + PA(10:0/i-22:0); catalyst: 1-Acyl-sn-glycerol-3-phosphate acyltransferase epsilon

Proteins
Glycerol-3-phosphate dehydrogenase [NAD(+)], cytoplasmic (GPD1, P21695); 1-Acyl-sn-glycerol-3-phosphate acyltransferase epsilon (AGPAT5, Q9NUQ2); Phosphatidate cytidylyltransferase 2 (CDS2, O95674); CDP-diacylglycerol--glycerol-3-phosphate 3-phosphatidyltransferase, mitochondrial (PGS1, Q32NB8); Phosphatidylglycerophosphatase and protein-tyrosine phosphatase 1 (PTPMT1, Q8WUK0); Cardiolipin synthase (CRLS1, Q9UJA2); Glycerol-3-phosphate acyltransferase

Genes in the diagram
GPAM

Metabolites
CDP-DG(i-22:0/a-25:0); Coenzyme A; Cytidine monophosphate; Cytidine triphosphate; Decanoyl-CoA; Dihydroxyacetone phosphate; Glycerol 3-phosphate; Hydrogen Ion; Isodocosanoyl-CoA; LysoPA(10:0/0:0); NAD; NADH; PA(10:0/i-22:0); PG(16:0/16:0); Phosphate; Pyrophosphate; Water

Description
Cardiolipin (CL) is an important component of the inner mitochondrial membrane where it constitutes about 20% of the total lipid composition. It is essential for the optimal function of numerous enzymes that are involved in mitochondrial energy metabolism (Wikipedia). Cardiolipin biosynthesis occurs mainly in the mitochondria, but there also exists an alternative synthesis route for CDP-diacylglycerol that takes place in the endoplasmic reticulum. This second route may supplement this pathway. All membrane-localized enzymes are coloured dark green in the image. First, dihydroxyacetone phosphate (or glycerone phosphate) from glycolysis is used by the cytosolic enzyme glycerol-3-phosphate dehydrogenase [NAD(+)] to synthesize sn-glycerol 3-phosphate. Second, the mitochondrial outer membrane enzyme glycerol-3-phosphate acyltransferase esterifies an acyl-group to the sn-1 position of sn-glycerol 3-phosphate to form 1-acyl-sn-glycerol 3-phosphate (lysophosphatidic acid or LPA). Third, the enzyme 1-acyl-sn-glycerol-3-phosphate acyltransferase converts LPA into phosphatidic acid (PA or 1,2-diacyl-sn-glycerol 3-phosphate) by esterifying an acyl-group to the sn-2 position of the glycerol backbone. PA is then transferred to the inner mitochondrial membrane to continue cardiolipin synthesis. Fourth, magnesium-dependent phosphatidate cytidylyltransferase catalyzes the conversion of PA into CDP-diacylglycerol. Fifth, CDP-diacylglycerol--glycerol-3-phosphate 3-phosphatidyltransferase synthesizes phosphatidylglycerophosphate (PGP). Sixth, phosphatidylglycerophosphatase and protein-tyrosine phosphatase dephosphorylates PGP to form phosphatidylglycerol (PG). Last, cardiolipin synthase catalyzes the synthesis of cardiolipin by transferring a phosphatidyl group from a second CDP-diacylglycerol to PG. It requires a divalent metal cation cofactor.

References
PMID 16678169, PMID 21173190, PMID 22409430, PMID 18238778, PMID 16460752